Methionine Metabolism in Enterococcus pallens ATCC BAA 351
Subsystem of EMBL GEMs Enterococcus pallens ATCC BAA 351, a genome-scale metabolic model of Enterococcus pallens ATCC BAA 351. It holds 23 reactions and 16 genes.
The model file names no subsystems; reactions are grouped by the subsystem or pathway that their identifiers have in BiGG, VMH, KEGG or MetaCyc, so a group may be only a fragment of its pathway.

reaction | equation | compartment | EC | gene rule | PMID
DKMD2K: 1 2 dihydroxy 3 keto 5 methylthiopentene dioxygenase  2 keto 4 methylthiobutyrate | O2 + 1 2 dihydroxy 3 keto 5 methylthiopentene → Formate + 2-keto-4-methylthiobutyrate | cytosol | - | - | -
HSERTA: Homoserine O trans acetylase | Acetyl-CoA + L-Homoserine ⇌ CoA + O Acetyl L homoserine | cytosol | 2.3.1.31 | WP_010759937.1 | -
AHSERL2: O acetylhomoserine  thiol  lyase | Hydrogen sulfide + O Acetyl L homoserine → Acetate + H+ + L-Homocysteine | cytosol | 2.5.1.49 | WP_010756995.1 or WP_010759471.1 or WP_010759938.1 | -
HCYSMT: Homocysteine S-methyltransferase | S-Adenosyl-L-methionine + L-Homocysteine → S-Adenosyl-L-homocysteine + H+ + L-Methionine | cytosol | 2.1.1.10 | WP_081632972.1 | -
AHCYSNS: S-adenosylhomocysteine nucleosidase | S-Adenosyl-L-homocysteine + H2O → Adenine + S-Ribosyl-L-homocysteine | cytosol | 3.2.2.9 | WP_010756688.1 | -
RHCCE: S-ribosylhomocysteine cleavage enzyme | S-Ribosyl-L-homocysteine → 4,5-dihydroxy-2,3-pentanedione + L-Homocysteine | cytosol | 4.4.1.21 | WP_010758277.1 | -
DHPTDCs: 4,5-dihydroxy-2,3-pentanedione cyclization (spontaneous) | 4,5-dihydroxy-2,3-pentanedione → H2O + 4-hydroxy-5-methyl-3(2H)-furanone | cytosol | - | none (spontaneous) | -
METS: Methionine synthase | 5-Methyltetrahydrofolate + L-Homocysteine → H+ + L-Methionine + 5,6,7,8-Tetrahydrofolate | cytosol | 2.1.1.13 | WP_010757126.1 | -
METAT: Methionine adenosyltransferase | ATP + H2O + L-Methionine → S-Adenosyl-L-methionine + Phosphate + Diphosphate | cytosol | 2.5.1.6 | WP_010756585.1 | -
CYTOM: Cytosine 5 methyltransferase | S-Adenosyl-L-methionine + Cytosine ⇌ S-Adenosyl-L-homocysteine + H+ + 5-Methylcytosine | cytosol | 2.1.1.37 | WP_010759324.1 | -
METGL: Methionine g lyase | H2O + L-Methionine → 2-Oxobutanoate + Ammonium + Methanethiol | cytosol | 4.4.1.11 | WP_034692421.1 | -
METOX1s: Methionine oxidation (spontaneous) | Hydrogen peroxide + L-Methionine → H2O + L-Methionine Sulfoxide | cytosol | - | none (spontaneous) | -
METSOXR1: L-methionine-S-oxide reductase | L-Methionine Sulfoxide + Reduced thioredoxin → H2O + L-Methionine + Oxidized thioredoxin | cytosol | 1.8.4.14 | WP_010758253.1 | -
METOX2s: Methionine oxidation 2 (spontaneous) | Hydrogen peroxide + L-Methionine → H2O + L-methionine-R-sulfoxide | cytosol | - | none (spontaneous) | -
METSOXR2: L-methionine-R-sulfoxide reductase | L-methionine-R-sulfoxide + Reduced thioredoxin → H2O + L-Methionine + Oxidized thioredoxin | cytosol | 1.8.4.14 | WP_010758253.1 | -
METS_1: METS | 5-Methyltetrahydrofolate + L-Homocysteine → L-Methionine + 5,6,7,8-Tetrahydrofolate | cytosol | 2.1.1.13 | WP_010757126.1 | -
METB1: Metb1 | L-Cysteine + O Acetyl L homoserine → Acetate + L-Cystathionine + H+ | cytosol | 2.5.1.48 | WP_010756995.1 | -
CYSTL: Cystathionine b-lyase | L-Cystathionine + H2O → L-Homocysteine + Ammonium + Pyruvate | cytosol | 4.4.1.8 | WP_010755913.1 or WP_010756181.1 or WP_010758915.1 | -
HSST: Homoserine O-succinyltransferase | L-Homoserine + Succinyl-CoA → CoA + O-Succinyl-L-homoserine | cytosol | 2.3.1.46 | WP_010759937.1 | -
SHSL1: O-succinylhomoserine lyase (L-cysteine) | L-Cysteine + O-Succinyl-L-homoserine → L-Cystathionine + H+ + Succinate | cytosol | 2.5.1.48 | WP_010756995.1 or WP_010759471.1 | -
SHSL2: O succinylhomoserine lyase  H2S | Hydrogen sulfide + O-Succinyl-L-homoserine → L-Homocysteine + Succinate | cytosol | 2.5.1.-, 2.5.1.48 | WP_010757128.1 | -
SHSL2r: O-succinylhomoserine lyase (H2S) | Hydrogen sulfide + O-Succinyl-L-homoserine → H+ + L-Homocysteine + Succinate | cytosol | 2.5.1.48 | WP_010756995.1 | -
SHSL4r: O succinylhomoserine lyase  elimination   reversible | H2O + O-Succinyl-L-homoserine → 2-Oxobutanoate + H+ + Ammonium + Succinate | cytosol | 4.2.99.9 | WP_010756995.1 or WP_010757128.1 or WP_010758915.1 | -

Genes: WP_010756688.1, WP_010756995.1, WP_010759471.1, WP_010759938.1, WP_010755913.1, WP_010756181.1, WP_010758915.1, WP_010759324.1, WP_081632972.1, WP_010759937.1, WP_010756585.1, WP_034692421.1, WP_010757126.1, WP_010758253.1, WP_010758277.1, WP_010757128.1